AGORA2 Haemophilus parainfluenzae HK262: Glutamate metabolism
Organism: Haemophilus parainfluenzae HK262
6 reactions and 7 genes.
Reactions are grouped by the subsystem they have in other AGORA2 strains.

reaction | equation | compartment | EC | gene rule | PMID
GLUHL: D-Glutamate hydro-lyase (cyclizing) | D-Glutamate ⇌ 5-Oxo-D-proline + H2O | cytoplasm | - | HMPREF1118_RS06865 | -
GLUR: glutamate racemase | D-Glutamate ⇌ L-glutamate | cytoplasm | 5.1.1.3 | 1095745.3.1263.peg | -
ALATA_L: L-Alanine Transaminase | 2-Oxoglutarate + L-alanine ⇌ L-glutamate + Pyruvate | cytoplasm | 2.6.1.2 | 1095745.3.679.peg | -
G1PT: ATP:L-glutamate 1-phosphotransferase | ATP + L-glutamate + H+ ⇌ ADP + L-Glutamyl 1-phosphate | cytoplasm | - | WP_005697344.1 or HMPREF1118_RS08580 | -
GLNS: Glutamine Synthetase | ATP + L-glutamate + Ammonium → ADP + L-glutamine + H+ + phosphate | cytoplasm | 6.3.1.2 | 1095745.3.955_18.peg | -
GLUDy: glutamate dehydrogenase (NADP) | L-glutamate + H2O + NADP+ ⇌ 2-Oxoglutarate + H+ + NADPH + Ammonium | cytoplasm | 1.4.1.4 | 1095745.3.798_8.peg | -